Fig3A_workspace (cristalzucsd/Achromobacter_xylosoxidans): Homogentisate Pathway
Organism: Achromobacter
4 reactions and 5 genes.

1. 4 Hydroxyphenylpyruvateoxygen oxidoreductase (34HPPOR), EC 1.13.11.27
   3-(4-Hydroxyphenyl)pyruvate + O2 => CO2 + Homogentisate  (cytosol)
   Genes: 222.273.peg.870

2. Homogentisateoxygen 1 2 oxidoreductase decyclizing (HGNTOR), EC 1.13.11.5
   O2 + Homogentisate => H+ + 4 Maleylacetoacetate  (cytosol)
   Genes: 222.273.peg.5334 or 222.273.peg.5335

3. Maleylacetoacetate isomerase (MACACI), EC 5.2.1.2
   4 Maleylacetoacetate => 4 Fumarylacetoacetate  (cytosol)
   Genes: 222.273.peg.1621

4. Fumarylacetoacetase (FUMAC), EC 3.7.1.2
   H2O + 4 Fumarylacetoacetate => H+ + Acetoacetate + Fumarate  (cytosol)
   Genes: 222.273.peg.5336